# Cardiolipin Biosynthesis CL(18:2(9Z,12Z)/22:5(4Z,7Z,10Z,13Z,16Z)/18:4(6Z,9Z,12Z,15Z)/18:2(9Z,12Z)) (SMP0658698)

Organism: Rattus norvegicus
Category: Metabolite Pathway / Metabolic

## Summary
Cardiolipin (CL) is an important component of the inner mitochondrial membrane where it constitutes about 20% of the total lipid composition. It is essential for the optimal function of numerous enzymes that are involved in mitochondrial energy metabolism (Wikipedia). Cardiolipin biosynthesis occurs mainly in the mitochondria, but there also exists an alternative synthesis route for CDP-diacylglycerol that takes place in the endoplasmic reticulum. This second route may supplement this pathway. All membrane-localized enzymes are coloured dark green in the image. First, dihydroxyacetone phosphate (or glycerone phosphate) from glycolysis is used by the cytosolic enzyme glycerol-3-phosphate dehydrogenase [NAD(+)] to synthesize sn-glycerol 3-phosphate. Second, the mitochondrial outer membrane enzyme glycerol-3-phosphate acyltransferase esterifies an acyl-group to the sn-1 position of sn-glycerol 3-phosphate to form 1-acyl-sn-glycerol 3-phosphate (lysophosphatidic acid or LPA). Third, the enzyme 1-acyl-sn-glycerol-3-phosphate acyltransferase converts LPA into phosphatidic acid (PA or 1,2-diacyl-sn-glycerol 3-phosphate) by esterifying an acyl-group to the sn-2 position of the glycerol backbone. PA is then transferred to the inner mitochondrial membrane to continue cardiolipin synthesis. Fourth, magnesium-dependent phosphatidate cytidylyltransferase catalyzes the conversion of PA into CDP-diacylglycerol. Fifth, CDP-diacylglycerol--glycerol-3-phosphate 3-phosphatidyltransferase synthesizes phosphatidylglycerophosphate (PGP). Sixth, phosphatidylglycerophosphatase and protein-tyrosine phosphatase dephosphorylates PGP to form phosphatidylglycerol (PG). Last, cardiolipin synthase catalyzes the synthesis of cardiolipin by transferring a phosphatidyl group from a second CDP-diacylglycerol to PG. It requires a divalent metal cation cofactor.

## References
PMID 15057822, PMID 22673903, PMID 15489334, PMID 15632090